76856.6 (emmamglass/Bacterial_Pathogens_GENRE_Database): genome-scale metabolic model of Fusobacterium nucleatum subsp. nucleatum
File 76856.6.sbml in the GitHub repository emmamglass/Bacterial_Pathogens_GENRE_Database.

The model has 993 reactions, 1093 metabolites and 725 genes. Metabolites by compartment: cytosol 1047, extracellular 46.
The model file names no subsystems; reactions are grouped by the subsystem or pathway that their identifiers have in BiGG, VMH, KEGG or MetaCyc, so a group may be only a fragment of its pathway.

Subsystems (reactions, genes):
- Reactions with no subsystem: 155, 113
- Purine metabolism: 62, 77
- Porphyrin and chlorophyll metabolism: 47, 48
- Exchange and demand reactions: 47, 0
- Transport: 42, 0
- Fatty acid biosynthesis: 37, 15
- Pyrimidine metabolism: 31, 52
- Cysteine and methionine metabolism: 25, 23
- Glycolysis / Gluconeogenesis: 23, 26
- Aminoacyl-tRNA biosynthesis: 20, 32
- Arginine and proline metabolism: 20, 20
- Glycine, serine and threonine metabolism: 18, 16
- Lipopolysaccharide biosynthesis: 17, 21
- Glycerophospholipid metabolism: 16, 19
- Phenylalanine, tyrosine and tryptophan biosynthesis: 15, 16
- Amino sugar and nucleotide sugar metabolism: 15, 14
- One carbon pool by folate: 14, 12
- Folate biosynthesis: 14, 11
- Nicotinate and nicotinamide metabolism: 13, 13
- Valine, leucine and isoleucine degradation: 13, 7
- Histidine metabolism: 12, 16
- Pentose phosphate pathway: 12, 13
- Terpenoid backbone biosynthesis: 12, 11
- Ubiquinone and other terpenoid-quinone biosynthesis: 11, 11
- Phenylalanine metabolism: 11, 17
- Alanine, aspartate and glutamate metabolism: 10, 14
- Galactose metabolism: 10, 7
- Selenocompound metabolism: 9, 18
- Fructose and mannose metabolism: 9, 14
- Riboflavin metabolism: 9, 8
- Thiamine metabolism: 9, 9
- Vitamin B6 metabolism: 9, 3
- Starch and sucrose metabolism: 9, 8
- Pyruvate metabolism: 8, 13
- Propanoate metabolism: 8, 13
- Pantothenate and CoA biosynthesis: 8, 5
- Biotin metabolism: 7, 8
- Butanoate metabolism: 7, 10
- Peptidoglycan biosynthesis: 7, 12
- Glycerolipid metabolism: 7, 8
- Lysine degradation: 7, 9
- Fatty Acid Degradation: 7, 7
- Nitrogen metabolism: 6, 11
- Glutathione metabolism: 6, 7
- Drug metabolism - other enzymes: 5, 3
- Tryptophan metabolism: 5, 8
- Benzoate degradation: 5, 5
- Aminobenzoate degradation: 5, 9
- Lysine biosynthesis: 5, 11
- Methane metabolism: 5, 6
- Streptomycin biosynthesis: 4, 9
- D-Glutamine and D-glutamate metabolism: 4, 4
- Chloroalkane and chloroalkene degradation: 3, 4
- Sulfur metabolism: 3, 4
- Styrene degradation: 3, 5
- Citrate cycle (TCA cycle): 3, 5
- Taurine and hypotaurine metabolism: 3, 5
- beta-Alanine metabolism: 3, 3
- fatty acid beta-oxidation II (peroxisome): 3, 4
- Pentose and glucuronate interconversions: 3, 3
- phytyl diphosphate biosynthesis: 3, 1
- Glyoxylate and dicarboxylate metabolism: 3, 4
- Monoterpenoid biosynthesis: 3, 1
- Penicillin and cephalosporin biosynthesis: 2, 3
- Sphingolipid metabolism: 2, 2
- Tyrosine metabolism: 2, 2
- Steroid biosynthesis: 2, 1
- Valine, leucine and isoleucine biosynthesis: 2, 1
- Ascorbate and aldarate metabolism: 2, 2
- Carbon fixation in photosynthetic organisms: 2, 3
- D-Alanine metabolism: 2, 3
- Limonene and pinene degradation: 2, 2
- Butirosin and neomycin biosynthesis: 2, 2
- Toluene degradation: 2, 1
- Fluorobenzoate degradation: 2, 1
- Biosynthesis of type II polyketide products: 2, 1
- Inositol phosphate metabolism: 2, 0
- Steroid hormone biosynthesis: 1, 1
- Retinol metabolism: 1, 1
- Steroid degradation: 1, 1
- glycerol degradation V: 1, 6
- citrate lyase activation: 1, 3
- N-Glycan biosynthesis: 1, 1
- Cyanoamino acid metabolism: 1, 2
- Kdo transfer to lipid IVA III (Chlamydia): 1, 4
- molybdenum cofactor biosynthesis: 1, 2
- Phenylpropanoid biosynthesis: 1, 1
- Biosynthesis of ansamycins: 1, 2
- Caprolactam degradation: 1, 2
- Biosynthesis of unsaturated fatty acids: 1, 3
- superpathway of seleno-compound metabolism: 1, 2
- acetyl-CoA fermentation to butanoate II: 1, 1
- Cutin, suberine and wax biosynthesis: 1, 1
- Insect hormone biosynthesis: 1, 1
- C5-Branched dibasic acid metabolism: 1, 2
- Zeatin biosynthesis: 1, 1
- superpathway of (Kdo)2-lipid A biosynthesis: 1, 1
- Chlorocyclohexane and chlorobenzene degradation: 1, 1
- Phosphonate and phosphinate metabolism: 1, 1
- Fatty acid elongation: 1, 1
- Carotenoid biosynthesis: 1, 1
- hydrogen sulfide biosynthesis II (mammalian): 1, 0
- L-valine degradation II: 1, 0
- sulfide oxidation III (persulfide dioxygenase): 1, 0
- stearate biosynthesis III (fungi): 1, 0
- L-tyrosine degradation III: 1, 0
- adenosylcobalamin biosynthesis from adenosylcobinamide-GDP II: 1, 0
- assimilatory sulfate reduction II: 1, 0
- superpathway of phospholipid biosynthesis I (bacteria): 1, 0
- lovastatin biosynthesis: 1, 0
- reductive acetyl coenzyme A pathway I (homoacetogenic bacteria): 1, 0
- superpathway of chorismate metabolism: 1, 0
- superpathway of coenzyme A biosynthesis III (mammals): 1, 0
- oleate biosynthesis I (plants): 1, 0
- sulfur oxidation II (Fe+3-dependent): 1, 0
- hydrogen production I: 1, 0
- adenosylcobalamin biosynthesis I (anaerobic): 1, 0

Biomass reaction Biomass Reaction: 0.4 Protein biosynthesis + 0.15 RNA transcription + 0.05 DNA replication + 0.05 Lipid + 0.2 Cofactor Pool + 20 H2O + 20 ATP => Biomass + 20 ADP + 20 Phosphate